One subsystem of GCF_001718695.1 (allons42/eBiota), a genome-scale metabolic model of an organism or community that the file does not name: 13 reactions and 19 genes.
The model file names no subsystems; reactions are grouped by the subsystem or pathway that their identifiers have in BiGG, VMH, KEGG or MetaCyc, so a group may be only a fragment of its pathway.

reaction | equation | compartment | EC | gene rule | PMID
Aspartate-semialdehyde dehydrogenase | L-Aspartate 4-semialdehyde + NADP+ + Phosphate <=> 4-Phospho-L-aspartate + H+ + NADPH | cytosol | 1.2.1.11 | WP_010099623.1 | -
Aspartate kinase | L-Aspartate + ATP <=> 4-Phospho-L-aspartate + ADP | cytosol | 2.7.2.4 | WP_010099099.1 | -
L-allo-threonine dehydrogenase | L-Allo-threonine + NADP+ <=> L-2-Amino-3-oxobutanoate + H+ + NADPH | cytosol | 1.1.1.381 | WP_010091492.1 or WP_011879856.1 | -
Dihydrodipicolinate synthase | L-Aspartate 4-semialdehyde + Pyruvate => 2,3-Dihydrodipicolinate + H+ + 2 H2O | cytosol | - | WP_010091984.1 or WP_060235708.1 | -
Dihydrodipicolinate reductase (NADPH) | 2,3-Dihydrodipicolinate + H+ + NADPH => NADP+ + 2,3,4,5-Tetrahydrodipicolinate | cytosol | 1.3.1.26 | WP_010091328.1 or WP_011882572.1 | -
Tetrahydrodipicolinate succinylase | H2O + Succinyl-CoA + 2,3,4,5-Tetrahydrodipicolinate => CoA + N-Succinyl-2-L-amino-6-oxoheptanedioate | cytosol | 2.3.1.117 | WP_010092049.1 | -
Succinyldiaminopimelate transaminase | 2-Oxoglutarate + N-Succinyl-LL-2,6-diaminoheptanedioate <=> L-Glutamate + N-Succinyl-2-L-amino-6-oxoheptanedioate | cytosol | 2.6.1.17 | WP_060234520.1 or WP_060235033.1 | -
Homoserine kinase | ATP + L-Homoserine => ADP + H+ + O-Phospho-L-homoserine | cytosol | 2.7.1.39 | WP_060233851.1 | -
Threonine synthase | H2O + O-Phospho-L-homoserine => Phosphate + L-Threonine | cytosol | 4.2.3.1 | WP_060234939.1 | -
Succinyl-diaminopimelate desuccinylase | H2O + N-Succinyl-LL-2,6-diaminoheptanedioate => LL-2,6-Diaminoheptanedioate + Succinate | cytosol | 3.5.1.18 | WP_060235034.1 | -
Diaminopimelate epimerase | LL-2,6-Diaminoheptanedioate <=> Meso-2,6-Diaminoheptanedioate | cytosol | 5.1.1.7 | WP_010090360.1 | -
Diaminopimelate decarboxylase | Meso-2,6-Diaminoheptanedioate + H+ => CO2 + L-Lysine | cytosol | 4.1.1.20 | WP_059460734.1 or WP_069240649.1 | -
Lysine decarboxylase | H+ + L-Lysine => 1,5-Diaminopentane + CO2 | cytosol | 4.1.1.18 | WP_010091019.1 or WP_011885706.1 | -

Genes: WP_010099623.1, WP_010099099.1, WP_010091492.1, WP_011879856.1, WP_059460734.1, WP_069240649.1, WP_010090360.1, WP_010091328.1, WP_011882572.1, WP_010091984.1, WP_060235708.1, WP_060233851.1, WP_010091019.1, WP_011885706.1, WP_060235034.1, WP_060234520.1, WP_060235033.1, WP_010092049.1, WP_060234939.1

Subsystem: Threonine and Lysine Metabolism